Pathway: Metabolic pathways - Thalassotalea nanhaiensis (part 6 of 6)
KEGG pathway tnn01100
Organism: Thalassotalea nanhaiensis (Prokaryotes > Bacteria > other Gammaproteobacteria > Thalassotalea)
Projected from a reference pathway through KEGG orthologs, so not all of it need apply to this organism.
Only part of this genome's gene assignments is listed here.

Other genes on the map
* torC (RI845_03650): trimethylamine-N-oxide reductase (cytochrome c), cytochrome c-type subunit TorC [K03532]
* mrcB (RI845_16875): penicillin-binding protein 1B [K05365; EC 2.4.99.28, 3.4.16.4]
* mrdA (RI845_05430): penicillin-binding protein 2 [K05515; EC 3.4.16.4]

Modules complete in this genome
* Valine/isoleucine biosynthesis, pyruvate => valine / 2-oxobutanoate => isoleucine (M00019)
* Serine biosynthesis, glycerate-3P => serine (M00020)
* Cysteine biosynthesis, serine => cysteine (M00021)
* Shikimate pathway, phosphoenolpyruvate + erythrose-4P => chorismate (M00022)
* Tryptophan biosynthesis, chorismate => tryptophan (M00023)
* Riboflavin biosynthesis, plants and bacteria, GTP => riboflavin/FMN/FAD (M00125)
* Histidine biosynthesis, PRPP => histidine (M00026)
* Ornithine biosynthesis, glutamate => ornithine (M00028)
* De novo purine biosynthesis, PRPP + glutamine => IMP (M00048)
* Adenine ribonucleotide biosynthesis, IMP => ADP,ATP (M00049)
* Guanine ribonucleotide biosynthesis, IMP => GDP,GTP (M00050)
* Cytochrome c oxidase, cbb3-type (M00156)
* Deoxyribonucleotide biosynthesis, ADP/GDP/CDP/UDP => dATP/dGTP/dCTP/dUTP (M00053)
* Leucine degradation, leucine => acetoacetate + acetyl-CoA (M00036)
* beta-Oxidation, acyl-CoA synthesis (M00086)
* CMP-KDO biosynthesis, ribulose-5P => CMP-KDO (M00063)
* Histidine degradation, histidine => N-formiminoglutamate => glutamate (M00045)
* NADH:quinone oxidoreductase, prokaryotes (M00144)
* Succinate dehydrogenase, prokaryotes (M00149)
* Citrate cycle, first carbon oxidation, oxaloacetate => 2-oxoglutarate (M00010)
* Citrate cycle, second carbon oxidation, 2-oxoglutarate => oxaloacetate (M00011)
* Glycolysis, core module involving three-carbon compounds (M00002)
* Gluconeogenesis, oxaloacetate => fructose-6P (M00003)
* Pentose phosphate pathway (Pentose phosphate cycle) (M00004)
* Pentose phosphate pathway, oxidative phase, glucose-6P => ribulose-5P (M00006)
* Glycolysis (Embden-Meyerhof pathway), glucose => pyruvate (M00001)
* NAD biosynthesis, aspartate => quinolinate => NAD (M00115)
* Ubiquinone biosynthesis, prokaryotes, chorismate (+ polyprenyl-PP) => ubiquinol (M00117)
* Glutathione biosynthesis, glutamate => glutathione (M00118)
* Pentose phosphate pathway, non-oxidative phase, fructose-6P => ribose-5P (M00007)
* Entner-Doudoroff pathway, glucose-6P => glyceraldehyde-3P + pyruvate (M00008)
* Proline biosynthesis, glutamate => proline (M00015)
* Lysine biosynthesis, succinyl-DAP pathway, aspartate => lysine (M00016)
* Coenzyme A biosynthesis, pantothenate => CoA (M00120)
* Heme biosynthesis, plants and bacteria, glutamate => heme (M00121)
* Biotin biosynthesis, pimeloyl-ACP/CoA => biotin (M00123)
* Pyridoxal phosphate biosynthesis, erythrose-4P => pyridoxal-P (M00124)
* Assimilatory sulfate reduction, sulfate => H2S (M00176)
* Denitrification, nitrate => nitrogen (M00529)
* Cytochrome bc1 complex respiratory unit (M00151)
* Cytochrome c oxidase, prokaryotes (M00155)
* UDP-Glc biosynthesis, Glc => UDP-Glc (M00549)
* Galactose degradation, Leloir pathway, galactose => alpha-D-glucose-1P (M00632)
* UDP-Gal biosynthesis, Gal => UDP-Gal (M00554)
* Dissimilatory nitrate reduction, nitrate => ammonia (M00530)
* Isoleucine biosynthesis, threonine => 2-oxobutanoate => isoleucine (M00570)
* F-type ATPase, prokaryotes and chloroplasts (M00157)
* Phosphate acetyltransferase-acetate kinase pathway, acetyl-CoA => acetate (M00579)
* Leucine biosynthesis, 2-oxoisovalerate => 2-oxoisocaproate (M00432)
* Fatty acid biosynthesis, elongation (M00083)
* Pyruvate oxidation, pyruvate => acetyl-CoA (M00307)
* beta-Oxidation (M00087)
* Phosphatidylethanolamine (PE) biosynthesis, PA => PS => PE (M00093)
* Glycogen degradation, glycogen => glucose-6P (M00855)
* Lipoic acid biosynthesis, plants and bacteria, octanoyl-ACP => dihydrolipoyl-E2/H (M00881)
* Pyrimidine deoxyribonucleotide biosynthesis, UDP => dTTP (M00938)
* Proline degradation, proline => glutamate (M00970)
* UDP-GlcNAc biosynthesis, prokaryotes, Fru-6P => UDP-GlcNAc (M00909)
* UDP-MurNAc biosynthesis, Fru-6P => UDP-MurNAc (M00995)
* Methylcitrate cycle (M00982)
